One subsystem of iRhto1108C (ranaabarghout/kinGEMs), a genome-scale metabolic model of an organism or community that the file does not name: 10 reactions and 15 genes.
The model file names no subsystems; reactions are grouped by the subsystem or pathway that their identifiers have in BiGG, VMH, KEGG or MetaCyc, so a group may be only a fragment of its pathway.

1. GPI bionsynthesis, step 1, EC 2.4.1.198
   1-Phosphatidyl-1D-myo-inositol + UDP-N-acetyl-alpha-D-glucosamine → 6-(N-acetyl-alpha-D-glucosaminyl)-1-phosphatidyl-1D-myo-inositol + H+ + UDP  (cytoplasm)
   Genes: SPT14 and GPI2 and GPI15 and (TRUE or GPI1)

2. GPI bionsynthesis, step 2, EC 3.5.1.89
   6-(N-acetyl-alpha-D-glucosaminyl)-1-phosphatidyl-1D-myo-inositol + H2O → acetate + 6-(alpha-D-glucosaminyl)-1-phosphatidyl-1D-myo-inositol + H+  (cytoplasm)
   Genes: GPI12

3. GPI bionsynthesis, step 3, EC 2.3.-.-
   6-(alpha-D-glucosaminyl)-1-phosphatidyl-1D-myo-inositol [cytoplasm] + H+ [endoplasmic reticulum] + palmitoyl-CoA [endoplasmic reticulum] → (GlcN)1 (Ino(acyl)-P)1 [endoplasmic reticulum] + CoA [endoplasmic reticulum]
   Genes: GWT1

4. GPI bionsynthesis, step 4, EC 2.4.1.-
   (GlcN)1 (Ino(acyl)-P)1 + dolichyl D-mannosyl phosphate → (GlcN)1 (Ino(acyl)-P)1 (Man)1 + dolichyl phosphate + H+  (endoplasmic reticulum)
   Genes: GPI18

5. GPI bionsynthesis, step 5, EC 2.7.-.-
   (GlcN)1 (Ino(acyl)-P)1 (Man)1 + Phosphatidylethanolamine → (GlcN)1 (Ino(acyl)-P)1 (Man)1 (EtN)1 (P)1 + Diacylglycerol  (endoplasmic reticulum)
   Genes: GPI14 or (GPI14 and MCD4)

6. GPI bionsynthesis, step 6, EC 2.4.1.-
   (GlcN)1 (Ino(acyl)-P)1 (Man)1 (EtN)1 (P)1 + dolichyl D-mannosyl phosphate → (GlcN)1 (Ino(acyl)-P)1 (Man)2 (EtN)1 (P)1 + dolichyl phosphate + H+  (endoplasmic reticulum)
   Genes: GPI18

7. GPI bionsynthesis, step 7, EC 2.4.1.-
   (GlcN)1 (Ino(acyl)-P)1 (Man)2 (EtN)1 (P)1 + dolichyl D-mannosyl phosphate → (GlcN)1 (Ino(acyl)-P)1 (Man)3 (EtN)1 (P)1 + dolichyl phosphate + H+  (endoplasmic reticulum)
   Genes: GPI10

8. GPI bionsynthesis, step 8A, EC 2.4.1.-
   (GlcN)1 (Ino(acyl)-P)1 (Man)3 (EtN)1 (P)1 + dolichyl D-mannosyl phosphate → (GlcN)1 (Ino(acyl)-P)1 (Man)4 (EtN)1 (P)1 + dolichyl phosphate + H+  (endoplasmic reticulum)
   Genes: SMP3

9. GPI bionsynthesis, step 8B, EC 2.7.-.-
   (GlcN)1 (Ino(acyl)-P)1 (Man)3 (EtN)1 (P)1 + phosphatidylethanolamine → (GlcN)1 (Ino(acyl)-P)1 (Man)3 (EtN)2 (P)2 + 1,2-Diacyl-sn-glycerol  (endoplasmic reticulum)
   Genes: GPI11 or GPI13

10. GPI bionsynthesis, step 10A, EC 2.7.-.-
   (GlcN)1 (Ino(acyl)-P)1 (Man)4 (EtN)2 (P)2 + Phosphatidylethanolamine → Diacylglycerol + (GlcN)1 (Ino(acyl)-P)1 (Man)4 (EtN)3 (P)3  (endoplasmic reticulum)
   Genes: LAS21 or GPI11

Subsystem: Glycosylphosphatidylinositol (GPI)-anchor biosynthesis